Folate Biosynthesis | Folate Biosynthesis (Phoenix Copy) in an organism or community that the file does not name
Subsystem of iLca12A_640 (Fxe/biomodels), a genome-scale metabolic model of an organism or community that the file does not name. It holds 6 reactions and 4 genes.

reaction | equation | compartment | EC | gene rule | PMID
5,6,7,8-Tetrahydrofolate:NADP+ oxidoreductase | NADP + Tetrahydrofolate ⇌ NADPH + H+ + Dihydrofolate | cytoplasm | 1.5.1.3 | peg1666 | -
Dihydrofolate:NADP+ oxidoreductase | NADP + Dihydrofolate ⇌ NADPH + H+ + Folate | cytoplasm | 1.5.1.3 | peg1666 | -
Tetrahydrofolate:L-glutamate gamma-ligase (ADP-forming) | ATP + L-Glutamate + Tetrahydrofolate → ADP + Phosphate + H+ + THF-L-glutamate | cytoplasm | 6.3.2.17 | peg1536 | -
10-Formyltetrahydrofolate:L-glutamate ligase (ADP-forming) | ATP + L-Glutamate + 10-Formyltetrahydrofolate → ADP + Phosphate + H+ + 10-Formyl-THF-L-glutamate | cytoplasm | 6.3.2.12, 6.3.2.17 | peg1536 | -
5'-nucleotidase (dUMP) | H2O + dUMP → Phosphate + H+ + Deoxyuridine | cytoplasm | 3.1.3.5, 3.1.3.5 | (peg693) or (peg864) | -
7,8-dihydropteroate:L-glutamate ligase (ADP-forming) | ATP + L-Glutamate + Dihydropteroate → ADP + Phosphate + H+ + Dihydrofolate | cytoplasm | 6.3.2.12, 6.3.2.17 | peg1536 | -

Genes: peg1666, peg1536, peg693, peg864